N-glycan biosynthesis in Saccharomyces cerevisiae S288C
Subsystem of The Consensus Genome-Scale Metabolic Model of Yeast (hongzhonglu/digital_cell_course), a genome-scale metabolic model of Saccharomyces cerevisiae S288C. It holds 10 reactions and 18 genes.

reaction | equation | compartment | EC | gene rule | PMID
alpha 1,2-mannosyltransferase | beta-D-mannosyldiacetylchitobiosyldiphosphodolichol + GDP-alpha-D-mannose + H+ -> alpha-D-mannosyl-beta-D-mannosyldiacetylchitobiosyldiphosphodolichol + GDP | Golgi | 2.4.1.- | KTR4 [YBR199W] or KTR3 [YBR205W] or KRE2 [YDR483W] or YUR1 [YJL139C] or KTR2 [YKR061W] or KTR5 [YNL029C] or KTR1 [YOR099W] or KTR6 [YPL053C] | 14752117, 21623372, 8631921, 9020857
dolichyl-phosphate D-mannosyltransferase | dolichyl phosphate [cytoplasm] + GDP-alpha-D-mannose [cytoplasm] -> dolichyl D-mannosyl phosphate [endoplasmic reticulum] + GDP [cytoplasm] + H+ [cytoplasm] | several | 2.4.1.83 | DPM1 [YPR183W] | -
dolichyl-phosphate-mannose--protein mannosyltransferase | dolichyl D-mannosyl phosphate -> dolichyl phosphate + mannan | endoplasmic reticulum | 2.4.1.109 | (PMT2 [YAL023C] and PMT1 [YDL095W]) or PMT5 [YDL093W] or PMT4 [YJR143C] or PMT3 [YOR321W] | -
Dolichyl-diphosphate phosphohydrolase | H+ + H2O + Dolichyl diphosphate <-> dolichyl phosphate + phosphate | endoplasmic reticulum | 3.6.1.43 | CAX4 [YGR036C] | -
Alpha-1,2-mannosyltransferase ALG9 (EC 2.4.1.259) (EC 2.4.1.261) (Asparagine-linked glycosylation protein 9) (Dol-P-Man:Man(6)GlcNAc(2)-PP-Dol alpha-1,2-mannosyltransferase) (Dol-P-Man:Man(8)GlcNAc(2)-PP-Dol alpha-1,2-mannosyltransferase) | dolichyl D-mannosyl phosphate + G10595 <-> dolichyl phosphate + G10596 | endoplasmic reticulum | 2.4.1.259, 2.4.1.261 | ALG9 [YNL219C] | -
Alpha-1,2-mannosyltransferase ALG9 (EC 2.4.1.259) (EC 2.4.1.261) (Asparagine-linked glycosylation protein 9) (Dol-P-Man:Man(6)GlcNAc(2)-PP-Dol alpha-1,2-mannosyltransferase) (Dol-P-Man:Man(8)GlcNAc(2)-PP-Dol alpha-1,2-mannosyltransferase) | dolichyl D-mannosyl phosphate + G10597 <-> dolichyl phosphate + G00007 | endoplasmic reticulum | 2.4.1.259, 2.4.1.261 | ALG9 [YNL219C] | -
Glucosidase 2 subunit alpha (EC 3.2.1.84) (Alpha-glucosidase II subunit alpha) (Glucosidase II subunit alpha) (Reversal of TOR2 lethality protein 2) | H2O + G00171 <-> D-glucose + G00010 | endoplasmic reticulum | 3.2.1.84 | ROT2 [YBR229C] | -
Glucosidase 2 subunit alpha (EC 3.2.1.84) (Alpha-glucosidase II subunit alpha) (Glucosidase II subunit alpha) (Reversal of TOR2 lethality protein 2) | H2O + G00010 <-> D-glucose + G00011 | endoplasmic reticulum | 3.2.1.84 | ROT2 [YBR229C] | -
Alpha-1,3/1,6-mannosyltransferase ALG2 (EC 2.4.1.132) (EC 2.4.1.257) (Asparagine-linked glycosylation protein 2) (GDP-Man:Man(1)GlcNAc(2)-PP-Dol alpha-1,3-mannosyltransferase) (GDP-Man:Man(1)GlcNAc(2)-PP-dolichol mannosyltransferase) (GDP-Man:Man(2)GlcNAc(2)-PP-Dol alpha-1,6-mannosyltransferase) | GDP-alpha-D-mannose + G00003 <-> H+ + GDP + G00004 | endoplasmic reticulum | 2.4.1.132, 2.4.1.257 | ALG2 [YGL065C] | -
GDP-D-mannose:D-Man-alpha-(1->3)-D-Man-beta-(1->4)-D-GlcNAc-beta-(1->4)-D-GlcNAc-diphosphodolichol alpha-6-mannosyltransferase | GDP-alpha-D-mannose + G00004 <-> H+ + GDP + G00005 | endoplasmic reticulum | 2.4.1.132, 2.4.1.257 | ALG2 [YGL065C] | -